A KEGG organism pathway
Organism: Acinetobacter larvae (Prokaryotes > Bacteria > other Gammaproteobacteria > Acinetobacter)
Projected from a reference pathway through KEGG orthologs, so not all of it need apply to this organism.

Reaction sequence 1:
(1) Catechol => cis,cis-Muconate. Catechol + Oxygen <=> cis,cis-Muconate (R00817, EC 1.13.11.1). Catalysed by catechol 1,2-dioxygenase: BFG52_05790.
(2) cis,cis-Muconate <=> (S)-5-Oxo-2,5-dihydrofuran-2-acetate (R06989, EC 5.5.1.1). Catalysed by muconate cycloisomerase: BFG52_05835.
(3) (S)-5-Oxo-2,5-dihydrofuran-2-acetate <=> 2-Oxo-2,3-dihydrofuran-5-acetate (R06990, EC 5.3.3.4). Catalysed by muconolactone D-isomerase: BFG52_05830.
(4) 2-Oxo-2,3-dihydrofuran-5-acetate => 3-Oxoadipate. 2-Oxo-2,3-dihydrofuran-5-acetate + H2O <=> 3-Oxoadipate (R02991, EC 3.1.1.24). Catalysed by 3-oxoadipate enol-lactonase: BFG52_05810.

Reaction sequence 2:
(1) Benzene => Phenol. Benzene + Oxygen + NADH + H+ <=> Phenol + NAD+ + H2O (R10042, EC 1.14.13.244). Catalysed by phenol/toluene 2-monooxygenase (NADH) P3/A3: BFG52_11010; phenol/toluene 2-monooxygenase (NADH) P1/A1: BFG52_11000; phenol/toluene 2-monooxygenase (NADH) P2/A2: BFG52_11005; phenol/toluene 2-monooxygenase (NADH) P4/A4: BFG52_11015; phenol/toluene 2-monooxygenase (NADH) P5/A5: BFG52_11020; phenol/toluene 2-monooxygenase (NADH) P0/A0: BFG52_10995.
(2) Phenol => Catechol. Phenol + Oxygen + NADH + H+ <=> Catechol + NAD+ + H2O (R10043, EC 1.14.13.244). Catalysed by phenol/toluene 2-monooxygenase (NADH) P3/A3: BFG52_11010; phenol/toluene 2-monooxygenase (NADH) P1/A1: BFG52_11000; phenol/toluene 2-monooxygenase (NADH) P2/A2: BFG52_11005; phenol/toluene 2-monooxygenase (NADH) P4/A4: BFG52_11015; phenol/toluene 2-monooxygenase (NADH) P5/A5: BFG52_11020; phenol/toluene 2-monooxygenase (NADH) P0/A0: BFG52_10995.

Further reactions:
trans-Cinnamate => cis-3-(3-Carboxyethenyl)-3,5-cyclohexadiene-1,2-diol. trans-Cinnamate + Oxygen + NADH + H+ <=> cis-3-(3-Carboxyethenyl)-3,5-cyclohexadiene-1,2-diol + NAD+ (R06783, EC 1.14.12.19). Catalysed by 3-phenylpropionate/trans-cinnamate dioxygenase ferredoxin reductase component: BFG52_11200.
5-Carboxymethyl-2-hydroxymuconate <=> 5-Carboxy-2-oxohept-3-enedioate (R04379, EC 5.3.3.10). Catalysed by 5-carboxymethyl-2-hydroxymuconate isomerase: BFG52_01535.
4-Methylcatechol => 3-Methyl-cis,cis-hexadienedioate. 4-Methylcatechol + Oxygen <=> 3-Methyl-cis,cis-hexadienedioate (R05299, EC 1.13.11.1). Catalysed by catechol 1,2-dioxygenase: BFG52_05790.
3-Methyl-cis,cis-hexadienedioate <=> 3-Methylmuconolactone (R09229, EC 5.5.1.1). Catalysed by muconate cycloisomerase: BFG52_05835.
2-Carboxy-2,5-dihydro-5-oxofuran-2-acetate => 2-Oxo-2,3-dihydrofuran-5-acetate. 2-Carboxy-2,5-dihydro-5-oxofuran-2-acetate <=> 2-Oxo-2,3-dihydrofuran-5-acetate + CO2 (R03470, EC 4.1.1.44). Catalysed by 4-carboxymuconolactone decarboxylase: BFG52_04050.
Toluene => o-Cresol. Toluene + Oxygen + NADH + H+ <=> o-Cresol + NAD+ + H2O (R03560, EC 1.14.13.243). Catalysed by phenol/toluene 2-monooxygenase (NADH) P3/A3: BFG52_11010; phenol/toluene 2-monooxygenase (NADH) P1/A1: BFG52_11000; phenol/toluene 2-monooxygenase (NADH) P2/A2: BFG52_11005; phenol/toluene 2-monooxygenase (NADH) P4/A4: BFG52_11015; phenol/toluene 2-monooxygenase (NADH) P5/A5: BFG52_11020; phenol/toluene 2-monooxygenase (NADH) P0/A0: BFG52_10995.
o-Cresol => 2,3-Dihydroxytoluene. o-Cresol + Oxygen + NADH + H+ <=> 2,3-Dihydroxytoluene + NAD+ + H2O (R03608, EC 1.14.13.243). Catalysed by phenol/toluene 2-monooxygenase (NADH) P3/A3: BFG52_11010; phenol/toluene 2-monooxygenase (NADH) P1/A1: BFG52_11000; phenol/toluene 2-monooxygenase (NADH) P2/A2: BFG52_11005; phenol/toluene 2-monooxygenase (NADH) P4/A4: BFG52_11015; phenol/toluene 2-monooxygenase (NADH) P5/A5: BFG52_11020; phenol/toluene 2-monooxygenase (NADH) P0/A0: BFG52_10995.
epsilon-Caprolactone => 6-Hydroxyhexanoic acid. epsilon-Caprolactone + H2O <=> 6-Hydroxyhexanoic acid (R03751, EC 3.1.1.17). Catalysed by gluconolactonase: BFG52_08580.
Phenylpropanoate => cis-3-(Carboxy-ethyl)-3,5-cyclo-hexadiene-1,2-diol. Phenylpropanoate + Oxygen + NADH + H+ <=> cis-3-(Carboxy-ethyl)-3,5-cyclo-hexadiene-1,2-diol + NAD+ (R06782, EC 1.14.12.19). Catalysed by 3-phenylpropionate/trans-cinnamate dioxygenase ferredoxin reductase component: BFG52_11200.
1-Hydroxymethylnaphthalene => 1-Naphthaldehyde. 1-Hydroxymethylnaphthalene + NAD+ <=> 1-Naphthaldehyde + NADH + H+ (R06917, EC 1.1.1.1). Catalysed by S-(hydroxymethyl)glutathione dehydrogenase / alcohol dehydrogenase: BFG52_15510; alcohol dehydrogenase, propanol-preferring: BFG52_14945.
(2-Naphthyl)methanol => 2-Naphthaldehyde. (2-Naphthyl)methanol + NAD+ <=> 2-Naphthaldehyde + NADH + H+ (R06927, EC 1.1.1.1). Catalysed by S-(hydroxymethyl)glutathione dehydrogenase / alcohol dehydrogenase: BFG52_15510; alcohol dehydrogenase, propanol-preferring: BFG52_14945.

This pathway is Degradation of aromatic compounds - Acinetobacter larvae.
KEGG pathway ala01220
Class: Pathway map

Modules complete in this genome:
Benzene degradation, benzene => catechol (M00548)
Catechol ortho-cleavage, catechol => 3-oxoadipate (M00568)
